Gut microbiome atlas model msp_0479: Steroid biosynthesis
Organism: [Eubacterium] sp. Marseille-P5640 (metagenomic species pangenome msp_0479)
3 reactions.
The model file names no subsystems; reactions are grouped by the subsystem or pathway that their identifiers have in BiGG, VMH, KEGG or MetaCyc, so a group may be only a fragment of its pathway.

- S-Adenosyl-L-methionine + Zymosterol => S-Adenosyl-homocysteine + H+ + Fecosterol in the cytosol. S-Adenosyl-L-methionine:zymosterol C-methyltransferase (EC 2.1.1.41), no gene assigned.
- S-Adenosyl-L-methionine + 24-Methylene lophenol => S-Adenosyl-homocysteine + H+ + 24-Ethylidene lophenol in the cytosol. S-adenosyl-L-methionine:24-methylenelophenol C-methyltransferase (EC 2.1.1.143), no gene assigned.
- S-Adenosyl-L-methionine + Cycloartenol => S-Adenosyl-homocysteine + H+ + 24-Methylenecycloartanol in the cytosol. rxn07312 (EC 2.1.1.41), no gene assigned.